One subsystem of EMBL GEMs Bdellovibrio bacteriovorus EC13, a genome-scale metabolic model of Bdellovibrio bacteriovorus EC13: 10 reactions and 9 genes.
The model file names no subsystems; reactions are grouped by the subsystem or pathway that their identifiers have in BiGG, VMH, KEGG or MetaCyc, so a group may be only a fragment of its pathway.

reaction | equation | compartment | EC | gene rule | PMID
Aspartate-semialdehyde dehydrogenase | L-Aspartate 4-semialdehyde + NADP+ + Phosphate <-> 4-Phospho-L-aspartate + H+ + NADPH | cytosol | 1.2.1.11 | WP_063206235.1 | -
Aspartate kinase | L-Aspartate + ATP <-> 4-Phospho-L-aspartate + ADP | cytosol | 2.7.2.4 | WP_063205966.1 or WP_063206268.1 | -
L-allo-threonine dehydrogenase | L-Allo-threonine + NADP+ <-> L-2-Amino-3-oxobutanoate + H+ + NADPH | cytosol | 1.1.1.381 | WP_063209276.1 | -
Dihydrodipicolinate synthase | L-Aspartate 4-semialdehyde + Pyruvate -> 2,3-Dihydrodipicolinate + H+ + 2 H2O | cytosol | - | WP_063205829.1 | -
Dihydrodipicolinate reductase (NADPH) | 2,3-Dihydrodipicolinate + H+ + NADPH -> NADP+ + 2,3,4,5-Tetrahydrodipicolinate | cytosol | 1.3.1.26 | WP_063205831.1 | -
Tetrahydrodipicolinate succinylase | H2O + Succinyl-CoA + 2,3,4,5-Tetrahydrodipicolinate -> CoA + N-Succinyl-2-L-amino-6-oxoheptanedioate | cytosol | 2.3.1.117 | WP_063207792.1 | -
Succinyldiaminopimelate transaminase | 2-Oxoglutarate + N-Succinyl-LL-2,6-diaminoheptanedioate <-> L-Glutamate + N-Succinyl-2-L-amino-6-oxoheptanedioate | cytosol | 2.6.1.17 | - | -
Succinyl-diaminopimelate desuccinylase | H2O + N-Succinyl-LL-2,6-diaminoheptanedioate -> LL-2,6-Diaminoheptanedioate + Succinate | cytosol | 3.5.1.18 | - | -
Diaminopimelate epimerase | LL-2,6-Diaminoheptanedioate <-> Meso-2,6-Diaminoheptanedioate | cytosol | 5.1.1.7 | WP_063205828.1 | -
Diaminopimelate decarboxylase | Meso-2,6-Diaminoheptanedioate + H+ -> CO2 + L-Lysine | cytosol | 4.1.1.20 | WP_063207786.1 | -

Subsystem: Threonine and Lysine Metabolism